One subsystem of Clostridium difficile R20291 (csbl/Jenior_CdifficileGENRE_2021), a genome-scale metabolic model of Clostridioides difficile R20291: 3 reactions and 7 genes.
The model file names no subsystems; reactions are grouped by the subsystem or pathway that their identifiers have in BiGG, VMH, KEGG or MetaCyc, so a group may be only a fragment of its pathway.

reaction | equation | compartment | EC | gene rule | PMID
Sedoheptulose 1,7-bisphosphate D-glyceraldehyde-3-phosphate-lyase | Sedoheptulose 1,7-bisphosphate ⇌ Glycerone-phosphate + D-Erythrose4-phosphate | cytosol | 4.1.2.-, 4.1.2.13 | 645463.3.peg.398 | -
D-Fructose 6-phosphate:D-glyceraldehyde-3-phosphate glycolaldehyde transferase | D-fructose-6-phosphate + Glyceraldehyde3-phosphate ⇌ D-Xylulose5-phosphate + D-Erythrose4-phosphate | cytosol | 2.2.1.1 | (645463.3.peg.3499 or 645463.3.peg.2359) and (645463.3.peg.2358 or 645463.3.peg.3498) | -
Sedoheptulose 1,7-bisphosphate 1-phosphohydrolase | H2O + Sedoheptulose 1,7-bisphosphate → Phosphate + Sedoheptulose7-phosphate | cytosol | 3.1.3.11, 3.1.3.37 | 645463.3.peg.2246 or 645463.3.peg.721 | -

Genes: 645463.3.peg.398, 645463.3.peg.2246, 645463.3.peg.721, 645463.3.peg.3499, 645463.3.peg.2359, 645463.3.peg.2358, 645463.3.peg.3498

Subsystem: Carbon fixation in photosynthetic organisms